Choline/ethanolaminephosphotransferase 1 (gene CEPT1, UniProt Q9Y6K0, HMDBP03349, locus 1p13.3); also called hCEPT1 (part 13 of 18)

Organism: Homo sapiens

Associated metabolites:
PC(20:4(5E,8Z,12Z,14Z)-OH(11R)/18:1(11Z)); PC(20:4(5E,8Z,12Z,14Z)-OH(11R)/18:1(9Z)); PC(20:4(5E,8Z,12Z,14Z)-OH(11R)/18:2(9Z,12Z)); PC(20:4(5E,8Z,12Z,14Z)-OH(11R)/18:3(6Z,9Z,12Z)); PC(20:4(5E,8Z,12Z,14Z)-OH(11R)/18:3(9Z,12Z,15Z)); PC(20:4(5E,8Z,12Z,14Z)-OH(11R)/18:4(6Z,9Z,12Z,15Z)); PC(20:4(5E,8Z,12Z,14Z)-OH(11R)/20:0); PC(20:4(5E,8Z,12Z,14Z)-OH(11R)/20:1(11Z)); PC(20:4(5E,8Z,12Z,14Z)-OH(11R)/20:2(11Z,14Z)); PC(20:4(5E,8Z,12Z,14Z)-OH(11R)/20:3(5Z,8Z,11Z)); PC(20:4(5E,8Z,12Z,14Z)-OH(11R)/20:3(8Z,11Z,14Z)); PC(20:4(5E,8Z,12Z,14Z)-OH(11R)/20:4(5Z,8Z,11Z,14Z)); PC(20:4(5E,8Z,12Z,14Z)-OH(11R)/20:4(8Z,11Z,14Z,17Z)); PC(20:4(5E,8Z,12Z,14Z)-OH(11R)/20:5(5Z,8Z,11Z,14Z,17Z)); PC(20:4(5E,8Z,12Z,14Z)-OH(11R)/22:0); PC(20:4(5E,8Z,12Z,14Z)-OH(11R)/22:1(13Z)); PC(20:4(5E,8Z,12Z,14Z)-OH(11R)/22:2(13Z,16Z)); PC(20:4(5E,8Z,12Z,14Z)-OH(11R)/22:3(10Z,13Z,16Z)); PC(20:4(5E,8Z,12Z,14Z)-OH(11R)/22:4(7Z,10Z,13Z,16Z)); PC(20:4(5E,8Z,12Z,14Z)-OH(11R)/22:5(4Z,7Z,10Z,13Z,16Z)); PC(20:4(5E,8Z,12Z,14Z)-OH(11R)/22:5(7Z,10Z,13Z,16Z,19Z)); PC(20:4(5E,8Z,12Z,14Z)-OH(11R)/22:6(4Z,7Z,10Z,13Z,16Z,19Z)); PC(20:4(5E,8Z,12Z,14Z)-OH(11R)/24:0); PC(20:4(5E,8Z,12Z,14Z)-OH(11R)/24:1(15Z)); PC(20:4(5E,8Z,12Z,14Z)-OH(11R)/2:0); PC(20:4(5E,8Z,12Z,14Z)-OH(11R)/DiMe(11,3)); PC(20:4(5E,8Z,12Z,14Z)-OH(11R)/DiMe(11,5)); PC(20:4(5E,8Z,12Z,14Z)-OH(11R)/DiMe(13,5)); PC(20:4(5E,8Z,12Z,14Z)-OH(11R)/DiMe(9,3)); PC(20:4(5E,8Z,12Z,14Z)-OH(11R)/DiMe(9,5)); PC(20:4(5E,8Z,12Z,14Z)-OH(11R)/P-16:0); PC(20:4(5E,8Z,12Z,14Z)-OH(11R)/P-18:0); PC(20:4(5E,8Z,12Z,14Z)-OH(11R)/P-18:1(11Z)); PC(20:4(5E,8Z,12Z,14Z)-OH(11R)/P-18:1(9Z)); PC(20:4(5Z,7E,11Z,14Z)-OH(9)/14:0); PC(20:4(5Z,7E,11Z,14Z)-OH(9)/14:1(9Z)); PC(20:4(5Z,7E,11Z,14Z)-OH(9)/15:0); PC(20:4(5Z,7E,11Z,14Z)-OH(9)/16:0); PC(20:4(5Z,7E,11Z,14Z)-OH(9)/16:1(9Z)); PC(20:4(5Z,7E,11Z,14Z)-OH(9)/17:0); PC(20:4(5Z,7E,11Z,14Z)-OH(9)/18:0); PC(20:4(5Z,7E,11Z,14Z)-OH(9)/18:1(11Z)); PC(20:4(5Z,7E,11Z,14Z)-OH(9)/18:1(9Z)); PC(20:4(5Z,7E,11Z,14Z)-OH(9)/18:2(9Z,12Z)); PC(20:4(5Z,7E,11Z,14Z)-OH(9)/18:3(6Z,9Z,12Z)); PC(20:4(5Z,7E,11Z,14Z)-OH(9)/18:3(9Z,12Z,15Z)); PC(20:4(5Z,7E,11Z,14Z)-OH(9)/18:4(6Z,9Z,12Z,15Z)); PC(20:4(5Z,7E,11Z,14Z)-OH(9)/20:0); PC(20:4(5Z,7E,11Z,14Z)-OH(9)/20:1(11Z)); PC(20:4(5Z,7E,11Z,14Z)-OH(9)/20:2(11Z,14Z)); PC(20:4(5Z,7E,11Z,14Z)-OH(9)/20:3(5Z,8Z,11Z)); PC(20:4(5Z,7E,11Z,14Z)-OH(9)/20:3(8Z,11Z,14Z)); PC(20:4(5Z,7E,11Z,14Z)-OH(9)/20:4(5Z,8Z,11Z,14Z)); PC(20:4(5Z,7E,11Z,14Z)-OH(9)/20:4(8Z,11Z,14Z,17Z)); PC(20:4(5Z,7E,11Z,14Z)-OH(9)/20:5(5Z,8Z,11Z,14Z,17Z)); PC(20:4(5Z,7E,11Z,14Z)-OH(9)/22:0); PC(20:4(5Z,7E,11Z,14Z)-OH(9)/22:1(13Z)); PC(20:4(5Z,7E,11Z,14Z)-OH(9)/22:2(13Z,16Z)); PC(20:4(5Z,7E,11Z,14Z)-OH(9)/22:3(10Z,13Z,16Z)); PC(20:4(5Z,7E,11Z,14Z)-OH(9)/22:4(7Z,10Z,13Z,16Z)); PC(20:4(5Z,7E,11Z,14Z)-OH(9)/22:5(4Z,7Z,10Z,13Z,16Z)); PC(20:4(5Z,7E,11Z,14Z)-OH(9)/22:5(7Z,10Z,13Z,16Z,19Z)); PC(20:4(5Z,7E,11Z,14Z)-OH(9)/22:6(4Z,7Z,10Z,13Z,16Z,19Z)); PC(20:4(5Z,7E,11Z,14Z)-OH(9)/24:0); PC(20:4(5Z,7E,11Z,14Z)-OH(9)/24:1(15Z)); PC(20:4(5Z,7E,11Z,14Z)-OH(9)/2:0); PC(20:4(5Z,7E,11Z,14Z)-OH(9)/DiMe(11,3)); PC(20:4(5Z,7E,11Z,14Z)-OH(9)/DiMe(11,5)); PC(20:4(5Z,7E,11Z,14Z)-OH(9)/DiMe(13,5)); PC(20:4(5Z,7E,11Z,14Z)-OH(9)/DiMe(9,3)); PC(20:4(5Z,7E,11Z,14Z)-OH(9)/DiMe(9,5)); PC(20:4(5Z,7E,11Z,14Z)-OH(9)/P-16:0); PC(20:4(5Z,7E,11Z,14Z)-OH(9)/P-18:0); PC(20:4(5Z,7E,11Z,14Z)-OH(9)/P-18:1(11Z)); PC(20:4(5Z,7E,11Z,14Z)-OH(9)/P-18:1(9Z)); PC(20:4(5Z,8Z,10E,14Z)-OH(12S)/14:0); PC(20:4(5Z,8Z,10E,14Z)-OH(12S)/14:1(9Z)); PC(20:4(5Z,8Z,10E,14Z)-OH(12S)/15:0); PC(20:4(5Z,8Z,10E,14Z)-OH(12S)/16:0); PC(20:4(5Z,8Z,10E,14Z)-OH(12S)/16:1(9Z)); PC(20:4(5Z,8Z,10E,14Z)-OH(12S)/17:0); PC(20:4(5Z,8Z,10E,14Z)-OH(12S)/18:0); PC(20:4(5Z,8Z,10E,14Z)-OH(12S)/18:1(11Z)); PC(20:4(5Z,8Z,10E,14Z)-OH(12S)/18:1(9Z)); PC(20:4(5Z,8Z,10E,14Z)-OH(12S)/18:2(9Z,12Z)); PC(20:4(5Z,8Z,10E,14Z)-OH(12S)/18:3(6Z,9Z,12Z)); PC(20:4(5Z,8Z,10E,14Z)-OH(12S)/18:3(9Z,12Z,15Z)); PC(20:4(5Z,8Z,10E,14Z)-OH(12S)/18:4(6Z,9Z,12Z,15Z)); PC(20:4(5Z,8Z,10E,14Z)-OH(12S)/20:0); PC(20:4(5Z,8Z,10E,14Z)-OH(12S)/20:1(11Z)); PC(20:4(5Z,8Z,10E,14Z)-OH(12S)/20:2(11Z,14Z)); PC(20:4(5Z,8Z,10E,14Z)-OH(12S)/20:3(5Z,8Z,11Z)); PC(20:4(5Z,8Z,10E,14Z)-OH(12S)/20:3(8Z,11Z,14Z)); PC(20:4(5Z,8Z,10E,14Z)-OH(12S)/20:4(5Z,8Z,11Z,14Z)); PC(20:4(5Z,8Z,10E,14Z)-OH(12S)/20:4(8Z,11Z,14Z,17Z)); PC(20:4(5Z,8Z,10E,14Z)-OH(12S)/20:5(5Z,8Z,11Z,14Z,17Z)); PC(20:4(5Z,8Z,10E,14Z)-OH(12S)/22:0); PC(20:4(5Z,8Z,10E,14Z)-OH(12S)/22:1(13Z)); PC(20:4(5Z,8Z,10E,14Z)-OH(12S)/22:2(13Z,16Z)); PC(20:4(5Z,8Z,10E,14Z)-OH(12S)/22:3(10Z,13Z,16Z)); PC(20:4(5Z,8Z,10E,14Z)-OH(12S)/22:4(7Z,10Z,13Z,16Z)); PC(20:4(5Z,8Z,10E,14Z)-OH(12S)/22:5(4Z,7Z,10Z,13Z,16Z)); PC(20:4(5Z,8Z,10E,14Z)-OH(12S)/22:5(7Z,10Z,13Z,16Z,19Z)); PC(20:4(5Z,8Z,10E,14Z)-OH(12S)/22:6(4Z,7Z,10Z,13Z,16Z,19Z)); PC(20:4(5Z,8Z,10E,14Z)-OH(12S)/24:0); PC(20:4(5Z,8Z,10E,14Z)-OH(12S)/24:1(15Z)); PC(20:4(5Z,8Z,10E,14Z)-OH(12S)/2:0); PC(20:4(5Z,8Z,10E,14Z)-OH(12S)/DiMe(11,3)); PC(20:4(5Z,8Z,10E,14Z)-OH(12S)/DiMe(11,5)); PC(20:4(5Z,8Z,10E,14Z)-OH(12S)/DiMe(13,5)); PC(20:4(5Z,8Z,10E,14Z)-OH(12S)/DiMe(9,3)); PC(20:4(5Z,8Z,10E,14Z)-OH(12S)/DiMe(9,5)); PC(20:4(5Z,8Z,10E,14Z)-OH(12S)/P-16:0); PC(20:4(5Z,8Z,10E,14Z)-OH(12S)/P-18:0); PC(20:4(5Z,8Z,10E,14Z)-OH(12S)/P-18:1(11Z)); PC(20:4(5Z,8Z,10E,14Z)-OH(12S)/P-18:1(9Z)); PC(20:4(5Z,8Z,11Z,13E)+=O(15)/14:0); PC(20:4(5Z,8Z,11Z,13E)+=O(15)/14:1(9Z)); PC(20:4(5Z,8Z,11Z,13E)+=O(15)/15:0); PC(20:4(5Z,8Z,11Z,13E)+=O(15)/16:0); PC(20:4(5Z,8Z,11Z,13E)+=O(15)/16:1(9Z)); PC(20:4(5Z,8Z,11Z,13E)+=O(15)/17:0); PC(20:4(5Z,8Z,11Z,13E)+=O(15)/18:0); PC(20:4(5Z,8Z,11Z,13E)+=O(15)/18:1(11Z)); PC(20:4(5Z,8Z,11Z,13E)+=O(15)/18:1(9Z)); PC(20:4(5Z,8Z,11Z,13E)+=O(15)/18:2(9Z,12Z)); PC(20:4(5Z,8Z,11Z,13E)+=O(15)/18:3(6Z,9Z,12Z)); PC(20:4(5Z,8Z,11Z,13E)+=O(15)/18:3(9Z,12Z,15Z)); PC(20:4(5Z,8Z,11Z,13E)+=O(15)/18:4(6Z,9Z,12Z,15Z)); PC(20:4(5Z,8Z,11Z,13E)+=O(15)/20:0); PC(20:4(5Z,8Z,11Z,13E)+=O(15)/20:1(11Z)); PC(20:4(5Z,8Z,11Z,13E)+=O(15)/20:2(11Z,14Z)); PC(20:4(5Z,8Z,11Z,13E)+=O(15)/20:3(5Z,8Z,11Z)); PC(20:4(5Z,8Z,11Z,13E)+=O(15)/20:3(8Z,11Z,14Z)); PC(20:4(5Z,8Z,11Z,13E)+=O(15)/20:4(5Z,8Z,11Z,14Z)); PC(20:4(5Z,8Z,11Z,13E)+=O(15)/20:4(8Z,11Z,14Z,17Z)); PC(20:4(5Z,8Z,11Z,13E)+=O(15)/20:5(5Z,8Z,11Z,14Z,17Z)); PC(20:4(5Z,8Z,11Z,13E)+=O(15)/22:0); PC(20:4(5Z,8Z,11Z,13E)+=O(15)/22:1(13Z)); PC(20:4(5Z,8Z,11Z,13E)+=O(15)/22:2(13Z,16Z)); PC(20:4(5Z,8Z,11Z,13E)+=O(15)/22:4(7Z,10Z,13Z,16Z)); PC(20:4(5Z,8Z,11Z,13E)+=O(15)/22:5(4Z,7Z,10Z,13Z,16Z)); PC(20:4(5Z,8Z,11Z,13E)+=O(15)/22:5(7Z,10Z,13Z,16Z,19Z)); PC(20:4(5Z,8Z,11Z,13E)+=O(15)/22:6(4Z,7Z,10Z,13Z,16Z,19Z)); PC(20:4(5Z,8Z,11Z,13E)+=O(15)/24:0); PC(20:4(5Z,8Z,11Z,13E)+=O(15)/24:1(15Z)); PC(20:4(5Z,8Z,11Z,13E)+=O(15)/2:0); PC(20:4(5Z,8Z,11Z,13E)+=O(15)/DiMe(11,3)); PC(20:4(5Z,8Z,11Z,13E)+=O(15)/DiMe(11,5)); PC(20:4(5Z,8Z,11Z,13E)+=O(15)/DiMe(13,5)); PC(20:4(5Z,8Z,11Z,13E)+=O(15)/DiMe(9,3)); PC(20:4(5Z,8Z,11Z,13E)+=O(15)/DiMe(9,5)); PC(20:4(5Z,8Z,11Z,13E)+=O(15)/P-16:0); PC(20:4(5Z,8Z,11Z,13E)+=O(15)/P-18:0); PC(20:4(5Z,8Z,11Z,13E)+=O(15)/P-18:1(11Z)); PC(20:4(5Z,8Z,11Z,13E)+=O(15)/P-18:1(9Z)); PC(20:4(5Z,8Z,11Z,13E)-OH(15S)/14:0); PC(20:4(5Z,8Z,11Z,13E)-OH(15S)/14:1(9Z)); PC(20:4(5Z,8Z,11Z,13E)-OH(15S)/15:0); PC(20:4(5Z,8Z,11Z,13E)-OH(15S)/16:0); PC(20:4(5Z,8Z,11Z,13E)-OH(15S)/16:1(9Z)); PC(20:4(5Z,8Z,11Z,13E)-OH(15S)/17:0); PC(20:4(5Z,8Z,11Z,13E)-OH(15S)/18:0); PC(20:4(5Z,8Z,11Z,13E)-OH(15S)/18:1(11Z)); PC(20:4(5Z,8Z,11Z,13E)-OH(15S)/18:1(9Z)); PC(20:4(5Z,8Z,11Z,13E)-OH(15S)/18:2(9Z,12Z)); PC(20:4(5Z,8Z,11Z,13E)-OH(15S)/18:3(6Z,9Z,12Z)); PC(20:4(5Z,8Z,11Z,13E)-OH(15S)/18:3(9Z,12Z,15Z)); PC(20:4(5Z,8Z,11Z,13E)-OH(15S)/18:4(6Z,9Z,12Z,15Z)); PC(20:4(5Z,8Z,11Z,13E)-OH(15S)/20:0); PC(20:4(5Z,8Z,11Z,13E)-OH(15S)/20:1(11Z)); PC(20:4(5Z,8Z,11Z,13E)-OH(15S)/20:2(11Z,14Z)); PC(20:4(5Z,8Z,11Z,13E)-OH(15S)/20:3(5Z,8Z,11Z)); PC(20:4(5Z,8Z,11Z,13E)-OH(15S)/20:3(8Z,11Z,14Z)); PC(20:4(5Z,8Z,11Z,13E)-OH(15S)/20:4(5Z,8Z,11Z,14Z)); PC(20:4(5Z,8Z,11Z,13E)-OH(15S)/20:4(8Z,11Z,14Z,17Z)); PC(20:4(5Z,8Z,11Z,13E)-OH(15S)/20:5(5Z,8Z,11Z,14Z,17Z)); PC(20:4(5Z,8Z,11Z,13E)-OH(15S)/22:0); PC(20:4(5Z,8Z,11Z,13E)-OH(15S)/22:1(13Z)); PC(20:4(5Z,8Z,11Z,13E)-OH(15S)/22:2(13Z,16Z)); PC(20:4(5Z,8Z,11Z,13E)-OH(15S)/22:3(10Z,13Z,16Z)); PC(20:4(5Z,8Z,11Z,13E)-OH(15S)/22:4(7Z,10Z,13Z,16Z)); PC(20:4(5Z,8Z,11Z,13E)-OH(15S)/22:5(4Z,7Z,10Z,13Z,16Z)); PC(20:4(5Z,8Z,11Z,13E)-OH(15S)/22:5(7Z,10Z,13Z,16Z,19Z)); PC(20:4(5Z,8Z,11Z,13E)-OH(15S)/22:6(4Z,7Z,10Z,13Z,16Z,19Z)); PC(20:4(5Z,8Z,11Z,13E)-OH(15S)/24:0); PC(20:4(5Z,8Z,11Z,13E)-OH(15S)/24:1(15Z)); PC(20:4(5Z,8Z,11Z,13E)-OH(15S)/2:0); PC(20:4(5Z,8Z,11Z,13E)-OH(15S)/DiMe(11,3)); PC(20:4(5Z,8Z,11Z,13E)-OH(15S)/DiMe(11,5)); PC(20:4(5Z,8Z,11Z,13E)-OH(15S)/DiMe(13,5)); PC(20:4(5Z,8Z,11Z,13E)-OH(15S)/DiMe(9,3)); PC(20:4(5Z,8Z,11Z,13E)-OH(15S)/DiMe(9,5)); PC(20:4(5Z,8Z,11Z,13E)-OH(15S)/P-16:0); PC(20:4(5Z,8Z,11Z,13E)-OH(15S)/P-18:0); PC(20:4(5Z,8Z,11Z,13E)-OH(15S)/P-18:1(11Z)); PC(20:4(5Z,8Z,11Z,13E)-OH(15S)/P-18:1(9Z)); PC(20:4(5Z,8Z,11Z,14Z)-OH(16R)/14:0); PC(20:4(5Z,8Z,11Z,14Z)-OH(16R)/14:1(9Z)); PC(20:4(5Z,8Z,11Z,14Z)-OH(16R)/15:0); PC(20:4(5Z,8Z,11Z,14Z)-OH(16R)/16:0); PC(20:4(5Z,8Z,11Z,14Z)-OH(16R)/16:1(9Z)); PC(20:4(5Z,8Z,11Z,14Z)-OH(16R)/17:0); PC(20:4(5Z,8Z,11Z,14Z)-OH(16R)/18:0); PC(20:4(5Z,8Z,11Z,14Z)-OH(16R)/18:1(11Z)); PC(20:4(5Z,8Z,11Z,14Z)-OH(16R)/18:1(9Z)); PC(20:4(5Z,8Z,11Z,14Z)-OH(16R)/18:2(9Z,12Z)); PC(20:4(5Z,8Z,11Z,14Z)-OH(16R)/18:3(6Z,9Z,12Z)); PC(20:4(5Z,8Z,11Z,14Z)-OH(16R)/18:3(9Z,12Z,15Z)); PC(20:4(5Z,8Z,11Z,14Z)-OH(16R)/18:4(6Z,9Z,12Z,15Z)); PC(20:4(5Z,8Z,11Z,14Z)-OH(16R)/20:0); PC(20:4(5Z,8Z,11Z,14Z)-OH(16R)/20:1(11Z)); PC(20:4(5Z,8Z,11Z,14Z)-OH(16R)/20:2(11Z,14Z)); PC(20:4(5Z,8Z,11Z,14Z)-OH(16R)/20:3(5Z,8Z,11Z)); PC(20:4(5Z,8Z,11Z,14Z)-OH(16R)/20:3(8Z,11Z,14Z)); PC(20:4(5Z,8Z,11Z,14Z)-OH(16R)/20:4(5Z,8Z,11Z,14Z)); PC(20:4(5Z,8Z,11Z,14Z)-OH(16R)/20:4(8Z,11Z,14Z,17Z)); PC(20:4(5Z,8Z,11Z,14Z)-OH(16R)/20:5(5Z,8Z,11Z,14Z,17Z)); PC(20:4(5Z,8Z,11Z,14Z)-OH(16R)/22:0); PC(20:4(5Z,8Z,11Z,14Z)-OH(16R)/22:1(13Z)); PC(20:4(5Z,8Z,11Z,14Z)-OH(16R)/22:2(13Z,16Z)); PC(20:4(5Z,8Z,11Z,14Z)-OH(16R)/22:3(10Z,13Z,16Z)); PC(20:4(5Z,8Z,11Z,14Z)-OH(16R)/22:4(7Z,10Z,13Z,16Z)); PC(20:4(5Z,8Z,11Z,14Z)-OH(16R)/22:5(4Z,7Z,10Z,13Z,16Z)); PC(20:4(5Z,8Z,11Z,14Z)-OH(16R)/22:5(7Z,10Z,13Z,16Z,19Z)); PC(20:4(5Z,8Z,11Z,14Z)-OH(16R)/22:6(4Z,7Z,10Z,13Z,16Z,19Z)); PC(20:4(5Z,8Z,11Z,14Z)-OH(16R)/24:0); PC(20:4(5Z,8Z,11Z,14Z)-OH(16R)/24:1(15Z)); PC(20:4(5Z,8Z,11Z,14Z)-OH(16R)/2:0); PC(20:4(5Z,8Z,11Z,14Z)-OH(16R)/DiMe(11,3)); PC(20:4(5Z,8Z,11Z,14Z)-OH(16R)/DiMe(11,5)); PC(20:4(5Z,8Z,11Z,14Z)-OH(16R)/DiMe(13,5)); PC(20:4(5Z,8Z,11Z,14Z)-OH(16R)/DiMe(9,3)); PC(20:4(5Z,8Z,11Z,14Z)-OH(16R)/DiMe(9,5)); PC(20:4(5Z,8Z,11Z,14Z)-OH(16R)/P-16:0); PC(20:4(5Z,8Z,11Z,14Z)-OH(16R)/P-18:0); PC(20:4(5Z,8Z,11Z,14Z)-OH(16R)/P-18:1(11Z)); PC(20:4(5Z,8Z,11Z,14Z)-OH(16R)/P-18:1(9Z)); PC(20:4(5Z,8Z,11Z,14Z)-OH(17)/14:0); PC(20:4(5Z,8Z,11Z,14Z)-OH(17)/14:1(9Z)); PC(20:4(5Z,8Z,11Z,14Z)-OH(17)/15:0); PC(20:4(5Z,8Z,11Z,14Z)-OH(17)/16:0); PC(20:4(5Z,8Z,11Z,14Z)-OH(17)/16:1(9Z)); PC(20:4(5Z,8Z,11Z,14Z)-OH(17)/17:0); PC(20:4(5Z,8Z,11Z,14Z)-OH(17)/18:0); PC(20:4(5Z,8Z,11Z,14Z)-OH(17)/18:1(11Z)); PC(20:4(5Z,8Z,11Z,14Z)-OH(17)/18:1(9Z)); PC(20:4(5Z,8Z,11Z,14Z)-OH(17)/18:2(9Z,12Z)); PC(20:4(5Z,8Z,11Z,14Z)-OH(17)/18:3(6Z,9Z,12Z)); PC(20:4(5Z,8Z,11Z,14Z)-OH(17)/18:3(9Z,12Z,15Z)); PC(20:4(5Z,8Z,11Z,14Z)-OH(17)/18:4(6Z,9Z,12Z,15Z)); PC(20:4(5Z,8Z,11Z,14Z)-OH(17)/20:0); PC(20:4(5Z,8Z,11Z,14Z)-OH(17)/20:1(11Z)); PC(20:4(5Z,8Z,11Z,14Z)-OH(17)/20:2(11Z,14Z)); PC(20:4(5Z,8Z,11Z,14Z)-OH(17)/20:3(5Z,8Z,11Z)); PC(20:4(5Z,8Z,11Z,14Z)-OH(17)/20:3(8Z,11Z,14Z)); PC(20:4(5Z,8Z,11Z,14Z)-OH(17)/20:4(5Z,8Z,11Z,14Z)); PC(20:4(5Z,8Z,11Z,14Z)-OH(17)/20:4(8Z,11Z,14Z,17Z)); PC(20:4(5Z,8Z,11Z,14Z)-OH(17)/20:5(5Z,8Z,11Z,14Z,17Z)); PC(20:4(5Z,8Z,11Z,14Z)-OH(17)/22:0); PC(20:4(5Z,8Z,11Z,14Z)-OH(17)/22:1(13Z)); PC(20:4(5Z,8Z,11Z,14Z)-OH(17)/22:2(13Z,16Z)); PC(20:4(5Z,8Z,11Z,14Z)-OH(17)/22:3(10Z,13Z,16Z)); PC(20:4(5Z,8Z,11Z,14Z)-OH(17)/22:4(7Z,10Z,13Z,16Z)); PC(20:4(5Z,8Z,11Z,14Z)-OH(17)/22:5(4Z,7Z,10Z,13Z,16Z)); PC(20:4(5Z,8Z,11Z,14Z)-OH(17)/22:5(7Z,10Z,13Z,16Z,19Z)); PC(20:4(5Z,8Z,11Z,14Z)-OH(17)/22:6(4Z,7Z,10Z,13Z,16Z,19Z)); PC(20:4(5Z,8Z,11Z,14Z)-OH(17)/24:0); PC(20:4(5Z,8Z,11Z,14Z)-OH(17)/24:1(15Z)); PC(20:4(5Z,8Z,11Z,14Z)-OH(17)/2:0); PC(20:4(5Z,8Z,11Z,14Z)-OH(17)/DiMe(11,3)); PC(20:4(5Z,8Z,11Z,14Z)-OH(17)/DiMe(11,5)); PC(20:4(5Z,8Z,11Z,14Z)-OH(17)/DiMe(13,5)); PC(20:4(5Z,8Z,11Z,14Z)-OH(17)/DiMe(9,3)); PC(20:4(5Z,8Z,11Z,14Z)-OH(17)/DiMe(9,5)); PC(20:4(5Z,8Z,11Z,14Z)-OH(17)/P-16:0); PC(20:4(5Z,8Z,11Z,14Z)-OH(17)/P-18:0); PC(20:4(5Z,8Z,11Z,14Z)-OH(17)/P-18:1(11Z)); PC(20:4(5Z,8Z,11Z,14Z)-OH(17)/P-18:1(9Z)); PC(20:4(5Z,8Z,11Z,14Z)-OH(18R)/14:0); PC(20:4(5Z,8Z,11Z,14Z)-OH(18R)/14:1(9Z)); PC(20:4(5Z,8Z,11Z,14Z)-OH(18R)/15:0); PC(20:4(5Z,8Z,11Z,14Z)-OH(18R)/16:0); PC(20:4(5Z,8Z,11Z,14Z)-OH(18R)/16:1(9Z)); PC(20:4(5Z,8Z,11Z,14Z)-OH(18R)/17:0); PC(20:4(5Z,8Z,11Z,14Z)-OH(18R)/18:0); PC(20:4(5Z,8Z,11Z,14Z)-OH(18R)/18:1(11Z)); PC(20:4(5Z,8Z,11Z,14Z)-OH(18R)/18:1(9Z)); PC(20:4(5Z,8Z,11Z,14Z)-OH(18R)/18:2(9Z,12Z)); PC(20:4(5Z,8Z,11Z,14Z)-OH(18R)/18:3(6Z,9Z,12Z)); PC(20:4(5Z,8Z,11Z,14Z)-OH(18R)/18:3(9Z,12Z,15Z)); PC(20:4(5Z,8Z,11Z,14Z)-OH(18R)/18:4(6Z,9Z,12Z,15Z)); PC(20:4(5Z,8Z,11Z,14Z)-OH(18R)/20:0); PC(20:4(5Z,8Z,11Z,14Z)-OH(18R)/20:1(11Z)); PC(20:4(5Z,8Z,11Z,14Z)-OH(18R)/20:2(11Z,14Z)); PC(20:4(5Z,8Z,11Z,14Z)-OH(18R)/20:3(5Z,8Z,11Z)); PC(20:4(5Z,8Z,11Z,14Z)-OH(18R)/20:3(8Z,11Z,14Z)); PC(20:4(5Z,8Z,11Z,14Z)-OH(18R)/20:4(5Z,8Z,11Z,14Z)); PC(20:4(5Z,8Z,11Z,14Z)-OH(18R)/20:4(8Z,11Z,14Z,17Z)); PC(20:4(5Z,8Z,11Z,14Z)-OH(18R)/20:5(5Z,8Z,11Z,14Z,17Z)); PC(20:4(5Z,8Z,11Z,14Z)-OH(18R)/22:0); PC(20:4(5Z,8Z,11Z,14Z)-OH(18R)/22:1(13Z)); PC(20:4(5Z,8Z,11Z,14Z)-OH(18R)/22:2(13Z,16Z)); PC(20:4(5Z,8Z,11Z,14Z)-OH(18R)/22:3(10Z,13Z,16Z)); PC(20:4(5Z,8Z,11Z,14Z)-OH(18R)/22:4(7Z,10Z,13Z,16Z)); PC(20:4(5Z,8Z,11Z,14Z)-OH(18R)/22:5(4Z,7Z,10Z,13Z,16Z)); PC(20:4(5Z,8Z,11Z,14Z)-OH(18R)/22:5(7Z,10Z,13Z,16Z,19Z)); PC(20:4(5Z,8Z,11Z,14Z)-OH(18R)/22:6(4Z,7Z,10Z,13Z,16Z,19Z)); PC(20:4(5Z,8Z,11Z,14Z)-OH(18R)/24:0); PC(20:4(5Z,8Z,11Z,14Z)-OH(18R)/24:1(15Z)); PC(20:4(5Z,8Z,11Z,14Z)-OH(18R)/2:0); PC(20:4(5Z,8Z,11Z,14Z)-OH(18R)/DiMe(11,3)); PC(20:4(5Z,8Z,11Z,14Z)-OH(18R)/DiMe(11,5)); PC(20:4(5Z,8Z,11Z,14Z)-OH(18R)/DiMe(13,5)); PC(20:4(5Z,8Z,11Z,14Z)-OH(18R)/DiMe(9,3)); PC(20:4(5Z,8Z,11Z,14Z)-OH(18R)/DiMe(9,5)); PC(20:4(5Z,8Z,11Z,14Z)-OH(18R)/P-16:0); PC(20:4(5Z,8Z,11Z,14Z)-OH(18R)/P-18:0); PC(20:4(5Z,8Z,11Z,14Z)-OH(18R)/P-18:1(11Z)); PC(20:4(5Z,8Z,11Z,14Z)-OH(18R)/P-18:1(9Z)); PC(20:4(5Z,8Z,11Z,14Z)-OH(19S)/14:0); PC(20:4(5Z,8Z,11Z,14Z)-OH(19S)/14:1(9Z)); PC(20:4(5Z,8Z,11Z,14Z)-OH(19S)/15:0); PC(20:4(5Z,8Z,11Z,14Z)-OH(19S)/16:0); PC(20:4(5Z,8Z,11Z,14Z)-OH(19S)/16:1(9Z)); PC(20:4(5Z,8Z,11Z,14Z)-OH(19S)/17:0); PC(20:4(5Z,8Z,11Z,14Z)-OH(19S)/18:0); PC(20:4(5Z,8Z,11Z,14Z)-OH(19S)/18:1(11Z)); PC(20:4(5Z,8Z,11Z,14Z)-OH(19S)/18:1(9Z)); PC(20:4(5Z,8Z,11Z,14Z)-OH(19S)/18:2(9Z,12Z)); PC(20:4(5Z,8Z,11Z,14Z)-OH(19S)/18:3(6Z,9Z,12Z)); PC(20:4(5Z,8Z,11Z,14Z)-OH(19S)/18:3(9Z,12Z,15Z)); PC(20:4(5Z,8Z,11Z,14Z)-OH(19S)/18:4(6Z,9Z,12Z,15Z)); PC(20:4(5Z,8Z,11Z,14Z)-OH(19S)/20:0); PC(20:4(5Z,8Z,11Z,14Z)-OH(19S)/20:1(11Z)); PC(20:4(5Z,8Z,11Z,14Z)-OH(19S)/20:2(11Z,14Z)); PC(20:4(5Z,8Z,11Z,14Z)-OH(19S)/20:3(5Z,8Z,11Z)); PC(20:4(5Z,8Z,11Z,14Z)-OH(19S)/20:3(8Z,11Z,14Z)); PC(20:4(5Z,8Z,11Z,14Z)-OH(19S)/20:4(5Z,8Z,11Z,14Z)); PC(20:4(5Z,8Z,11Z,14Z)-OH(19S)/20:4(8Z,11Z,14Z,17Z)); PC(20:4(5Z,8Z,11Z,14Z)-OH(19S)/20:5(5Z,8Z,11Z,14Z,17Z)); PC(20:4(5Z,8Z,11Z,14Z)-OH(19S)/22:0); PC(20:4(5Z,8Z,11Z,14Z)-OH(19S)/22:1(13Z)); PC(20:4(5Z,8Z,11Z,14Z)-OH(19S)/22:2(13Z,16Z)); PC(20:4(5Z,8Z,11Z,14Z)-OH(19S)/22:3(10Z,13Z,16Z)); PC(20:4(5Z,8Z,11Z,14Z)-OH(19S)/22:4(7Z,10Z,13Z,16Z)); PC(20:4(5Z,8Z,11Z,14Z)-OH(19S)/22:5(4Z,7Z,10Z,13Z,16Z)); PC(20:4(5Z,8Z,11Z,14Z)-OH(19S)/22:5(7Z,10Z,13Z,16Z,19Z)); PC(20:4(5Z,8Z,11Z,14Z)-OH(19S)/22:6(4Z,7Z,10Z,13Z,16Z,19Z)); PC(20:4(5Z,8Z,11Z,14Z)-OH(19S)/24:0); PC(20:4(5Z,8Z,11Z,14Z)-OH(19S)/24:1(15Z)); PC(20:4(5Z,8Z,11Z,14Z)-OH(19S)/2:0); PC(20:4(5Z,8Z,11Z,14Z)-OH(19S)/DiMe(11,3)); PC(20:4(5Z,8Z,11Z,14Z)-OH(19S)/DiMe(11,5)); PC(20:4(5Z,8Z,11Z,14Z)-OH(19S)/DiMe(13,5)); PC(20:4(5Z,8Z,11Z,14Z)-OH(19S)/DiMe(9,3)); PC(20:4(5Z,8Z,11Z,14Z)-OH(19S)/DiMe(9,5)); PC(20:4(5Z,8Z,11Z,14Z)-OH(19S)/P-16:0); PC(20:4(5Z,8Z,11Z,14Z)-OH(19S)/P-18:0); PC(20:4(5Z,8Z,11Z,14Z)-OH(19S)/P-18:1(11Z)); PC(20:4(5Z,8Z,11Z,14Z)-OH(19S)/P-18:1(9Z)); PC(20:4(5Z,8Z,11Z,14Z)-OH(20)/14:0); PC(20:4(5Z,8Z,11Z,14Z)-OH(20)/14:1(9Z)); PC(20:4(5Z,8Z,11Z,14Z)-OH(20)/15:0); PC(20:4(5Z,8Z,11Z,14Z)-OH(20)/16:0); PC(20:4(5Z,8Z,11Z,14Z)-OH(20)/16:1(9Z)); PC(20:4(5Z,8Z,11Z,14Z)-OH(20)/17:0); PC(20:4(5Z,8Z,11Z,14Z)-OH(20)/18:0); PC(20:4(5Z,8Z,11Z,14Z)-OH(20)/18:1(11Z)); PC(20:4(5Z,8Z,11Z,14Z)-OH(20)/18:1(9Z)); PC(20:4(5Z,8Z,11Z,14Z)-OH(20)/18:2(9Z,12Z)); PC(20:4(5Z,8Z,11Z,14Z)-OH(20)/18:3(6Z,9Z,12Z)); PC(20:4(5Z,8Z,11Z,14Z)-OH(20)/18:3(9Z,12Z,15Z)); PC(20:4(5Z,8Z,11Z,14Z)-OH(20)/18:4(6Z,9Z,12Z,15Z)); PC(20:4(5Z,8Z,11Z,14Z)-OH(20)/20:0); PC(20:4(5Z,8Z,11Z,14Z)-OH(20)/20:1(11Z)); PC(20:4(5Z,8Z,11Z,14Z)-OH(20)/20:2(11Z,14Z)); PC(20:4(5Z,8Z,11Z,14Z)-OH(20)/20:3(5Z,8Z,11Z)); PC(20:4(5Z,8Z,11Z,14Z)-OH(20)/20:3(8Z,11Z,14Z)); PC(20:4(5Z,8Z,11Z,14Z)-OH(20)/20:4(5Z,8Z,11Z,14Z)); PC(20:4(5Z,8Z,11Z,14Z)-OH(20)/20:4(8Z,11Z,14Z,17Z)); PC(20:4(5Z,8Z,11Z,14Z)-OH(20)/20:5(5Z,8Z,11Z,14Z,17Z)); PC(20:4(5Z,8Z,11Z,14Z)-OH(20)/22:0); PC(20:4(5Z,8Z,11Z,14Z)-OH(20)/22:1(13Z)); PC(20:4(5Z,8Z,11Z,14Z)-OH(20)/22:2(13Z,16Z)); PC(20:4(5Z,8Z,11Z,14Z)-OH(20)/22:3(10Z,13Z,16Z)); PC(20:4(5Z,8Z,11Z,14Z)-OH(20)/22:4(7Z,10Z,13Z,16Z)); PC(20:4(5Z,8Z,11Z,14Z)-OH(20)/22:5(4Z,7Z,10Z,13Z,16Z)); PC(20:4(5Z,8Z,11Z,14Z)-OH(20)/22:5(7Z,10Z,13Z,16Z,19Z)); PC(20:4(5Z,8Z,11Z,14Z)-OH(20)/22:6(4Z,7Z,10Z,13Z,16Z,19Z)); PC(20:4(5Z,8Z,11Z,14Z)-OH(20)/24:0); PC(20:4(5Z,8Z,11Z,14Z)-OH(20)/24:1(15Z)); PC(20:4(5Z,8Z,11Z,14Z)-OH(20)/2:0); PC(20:4(5Z,8Z,11Z,14Z)-OH(20)/DiMe(11,3)); PC(20:4(5Z,8Z,11Z,14Z)-OH(20)/DiMe(11,5)); PC(20:4(5Z,8Z,11Z,14Z)-OH(20)/DiMe(13,5)); PC(20:4(5Z,8Z,11Z,14Z)-OH(20)/DiMe(9,3)); PC(20:4(5Z,8Z,11Z,14Z)-OH(20)/DiMe(9,5)); PC(20:4(5Z,8Z,11Z,14Z)-OH(20)/P-16:0); PC(20:4(5Z,8Z,11Z,14Z)-OH(20)/P-18:0); PC(20:4(5Z,8Z,11Z,14Z)-OH(20)/P-18:1(11Z)); PC(20:4(5Z,8Z,11Z,14Z)-OH(20)/P-18:1(9Z)); PC(20:4(5Z,8Z,11Z,14Z)/18:1(12Z)-2OH(9,10)); PC(20:4(5Z,8Z,11Z,14Z)/18:1(12Z)-O(9S,10R)); PC(20:4(5Z,8Z,11Z,14Z)/18:1(9Z)-O(12,13)); PC(20:4(5Z,8Z,11Z,14Z)/18:2(10E,12Z)+=O(9)); PC(20:4(5Z,8Z,11Z,14Z)/18:2(9Z,11E)+=O(13)); PC(20:4(5Z,8Z,11Z,14Z)/18:3(10,12,15)-OH(9)); PC(20:4(5Z,8Z,11Z,14Z)/18:3(9,11,15)-OH(13)); PC(20:4(5Z,8Z,11Z,14Z)/20:3(5Z,11Z,14Z)-O(8,9)); PC(20:4(5Z,8Z,11Z,14Z)/20:3(5Z,8Z,11Z)-O(14R,15S)); PC(20:4(5Z,8Z,11Z,14Z)/20:3(5Z,8Z,14Z)-O(11S,12R)); PC(20:4(5Z,8Z,11Z,14Z)/20:3(6,8,11)-OH(5)); PC(20:4(5Z,8Z,11Z,14Z)/20:3(8Z,11Z,14Z)-2OH(5,6)); PC(20:4(5Z,8Z,11Z,14Z)/20:3(8Z,11Z,14Z)-O(5,6)); PC(20:4(5Z,8Z,11Z,14Z)/20:4(5E,8Z,12Z,14Z)-OH(11R)); PC(20:4(5Z,8Z,11Z,14Z)/20:4(5Z,7E,11Z,14Z)-OH(9)); PC(20:4(5Z,8Z,11Z,14Z)/20:4(5Z,8Z,10E,14Z)-OH(12S)); PC(20:4(5Z,8Z,11Z,14Z)/20:4(5Z,8Z,11Z,13E)+=O(15)); PC(20:4(5Z,8Z,11Z,14Z)/20:4(5Z,8Z,11Z,13E)-OH(15S)); PC(20:4(5Z,8Z,11Z,14Z)/20:4(5Z,8Z,11Z,14Z)-OH(16R)); PC(20:4(5Z,8Z,11Z,14Z)/20:4(5Z,8Z,11Z,14Z)-OH(17)); PC(20:4(5Z,8Z,11Z,14Z)/20:4(5Z,8Z,11Z,14Z)-OH(18R)); PC(20:4(5Z,8Z,11Z,14Z)/20:4(5Z,8Z,11Z,14Z)-OH(19S)); PC(20:4(5Z,8Z,11Z,14Z)/20:4(5Z,8Z,11Z,14Z)-OH(20)); PC(20:4(5Z,8Z,11Z,14Z)/20:4(6E,8Z,11Z,13E)-2OH(5S,15S)); PC(20:4(5Z,8Z,11Z,14Z)/20:4(6E,8Z,11Z,14Z)+=O(5)); PC(20:4(5Z,8Z,11Z,14Z)/20:4(6E,8Z,11Z,14Z)-OH(5S)); PC(20:4(5Z,8Z,11Z,14Z)/20:4(6Z,8E,10E,14Z)-2OH(5S,12R)); PC(20:4(5Z,8Z,11Z,14Z)/20:4(7E,9E,11Z,13E)-3OH(5S,6R,15S)); PC(20:4(5Z,8Z,11Z,14Z)/20:4(8Z,11Z,14Z,17Z)-2OH(5S,6R)); PC(20:4(5Z,8Z,11Z,14Z)/20:5(5Z,8Z,10E,14Z,17Z)-OH(12)); PC(20:4(5Z,8Z,11Z,14Z)/20:5(5Z,8Z,11Z,14Z,16E)-OH(18)); PC(20:4(5Z,8Z,11Z,14Z)/20:5(5Z,8Z,11Z,14Z,16E)-OH(18R)); PC(20:4(5Z,8Z,11Z,14Z)/20:5(6E,8Z,11Z,14Z,17Z)-OH(5)); PC(20:4(5Z,8Z,11Z,14Z)/20:5(7Z,9Z,11E,13E,17Z)-3OH(5,6,15)); PC(20:4(5Z,8Z,11Z,14Z)/22:5(4Z,7Z,10Z,13Z,19Z)-O(16,17)); PC(20:4(5Z,8Z,11Z,14Z)/22:6(4Z,7Z,10Z,12E,16Z,19Z)-OH(14)); PC(20:4(5Z,8Z,11Z,14Z)/22:6(4Z,7Z,10Z,13E,15E,19Z)-OH(17)); PC(20:4(5Z,8Z,11Z,14Z)/22:6(4Z,7Z,11E,13Z,15E,19Z)-2OH(10S,17)); PC(20:4(5Z,8Z,11Z,14Z)/22:6(4Z,8Z,10Z,13Z,16Z,19Z)-OH(7)); PC(20:4(5Z,8Z,11Z,14Z)/22:6(5Z,7Z,10Z,13Z,16Z,19Z)-OH(4)); PC(20:4(5Z,8Z,11Z,14Z)/22:6(5Z,8E,10Z,13Z,15E,19Z)-2OH(7S, 17S)); PC(20:4(5Z,8Z,11Z,14Z)/5-iso PGF2VI); PC(20:4(5Z,8Z,11Z,14Z)/6 keto-PGF1alpha); PC(20:4(5Z,8Z,11Z,14Z)/LTE4); PC(20:4(5Z,8Z,11Z,14Z)/PGD1); PC(20:4(5Z,8Z,11Z,14Z)/PGD2); PC(20:4(5Z,8Z,11Z,14Z)/PGE1); PC(20:4(5Z,8Z,11Z,14Z)/PGE2); PC(20:4(5Z,8Z,11Z,14Z)/PGF1alpha); PC(20:4(5Z,8Z,11Z,14Z)/PGF2alpha); PC(20:4(5Z,8Z,11Z,14Z)/PGJ2); PC(20:4(5Z,8Z,11Z,14Z)/TXB2); PC(20:4(6E,8Z,11Z,13E)-2OH(5S,15S)/14:0); PC(20:4(6E,8Z,11Z,13E)-2OH(5S,15S)/14:1(9Z)); PC(20:4(6E,8Z,11Z,13E)-2OH(5S,15S)/15:0); PC(20:4(6E,8Z,11Z,13E)-2OH(5S,15S)/16:0); PC(20:4(6E,8Z,11Z,13E)-2OH(5S,15S)/16:1(9Z)); PC(20:4(6E,8Z,11Z,13E)-2OH(5S,15S)/17:0); PC(20:4(6E,8Z,11Z,13E)-2OH(5S,15S)/18:0); PC(20:4(6E,8Z,11Z,13E)-2OH(5S,15S)/18:1(11Z)); PC(20:4(6E,8Z,11Z,13E)-2OH(5S,15S)/18:1(9Z)); PC(20:4(6E,8Z,11Z,13E)-2OH(5S,15S)/18:2(9Z,12Z)); PC(20:4(6E,8Z,11Z,13E)-2OH(5S,15S)/18:3(6Z,9Z,12Z)); PC(20:4(6E,8Z,11Z,13E)-2OH(5S,15S)/18:3(9Z,12Z,15Z)); PC(20:4(6E,8Z,11Z,13E)-2OH(5S,15S)/18:4(6Z,9Z,12Z,15Z)); PC(20:4(6E,8Z,11Z,13E)-2OH(5S,15S)/20:0); PC(20:4(6E,8Z,11Z,13E)-2OH(5S,15S)/20:1(11Z)); PC(20:4(6E,8Z,11Z,13E)-2OH(5S,15S)/20:2(11Z,14Z)); PC(20:4(6E,8Z,11Z,13E)-2OH(5S,15S)/20:3(5Z,8Z,11Z)); PC(20:4(6E,8Z,11Z,13E)-2OH(5S,15S)/20:3(8Z,11Z,14Z)); PC(20:4(6E,8Z,11Z,13E)-2OH(5S,15S)/20:4(5Z,8Z,11Z,14Z)); PC(20:4(6E,8Z,11Z,13E)-2OH(5S,15S)/20:4(8Z,11Z,14Z,17Z)); PC(20:4(6E,8Z,11Z,13E)-2OH(5S,15S)/20:5(5Z,8Z,11Z,14Z,17Z)); PC(20:4(6E,8Z,11Z,13E)-2OH(5S,15S)/22:0); PC(20:4(6E,8Z,11Z,13E)-2OH(5S,15S)/22:1(13Z)); PC(20:4(6E,8Z,11Z,13E)-2OH(5S,15S)/22:2(13Z,16Z)); PC(20:4(6E,8Z,11Z,13E)-2OH(5S,15S)/22:3(10Z,13Z,16Z)); PC(20:4(6E,8Z,11Z,13E)-2OH(5S,15S)/22:4(7Z,10Z,13Z,16Z)); PC(20:4(6E,8Z,11Z,13E)-2OH(5S,15S)/22:5(4Z,7Z,10Z,13Z,16Z)); PC(20:4(6E,8Z,11Z,13E)-2OH(5S,15S)/22:5(7Z,10Z,13Z,16Z,19Z)); PC(20:4(6E,8Z,11Z,13E)-2OH(5S,15S)/22:6(4Z,7Z,10Z,13Z,16Z,19Z)); PC(20:4(6E,8Z,11Z,13E)-2OH(5S,15S)/24:0); PC(20:4(6E,8Z,11Z,13E)-2OH(5S,15S)/24:1(15Z)); PC(20:4(6E,8Z,11Z,13E)-2OH(5S,15S)/2:0); PC(20:4(6E,8Z,11Z,13E)-2OH(5S,15S)/DiMe(11,3)); PC(20:4(6E,8Z,11Z,13E)-2OH(5S,15S)/DiMe(11,5)); PC(20:4(6E,8Z,11Z,13E)-2OH(5S,15S)/DiMe(13,5)); PC(20:4(6E,8Z,11Z,13E)-2OH(5S,15S)/DiMe(9,3)); PC(20:4(6E,8Z,11Z,13E)-2OH(5S,15S)/DiMe(9,5)); PC(20:4(6E,8Z,11Z,13E)-2OH(5S,15S)/P-16:0); PC(20:4(6E,8Z,11Z,13E)-2OH(5S,15S)/P-18:0); PC(20:4(6E,8Z,11Z,13E)-2OH(5S,15S)/P-18:1(11Z)); PC(20:4(6E,8Z,11Z,13E)-2OH(5S,15S)/P-18:1(9Z)); PC(20:4(6E,8Z,11Z,14Z)+=O(5)/14:0); PC(20:4(6E,8Z,11Z,14Z)+=O(5)/14:1(9Z)); PC(20:4(6E,8Z,11Z,14Z)+=O(5)/15:0); PC(20:4(6E,8Z,11Z,14Z)+=O(5)/16:0); PC(20:4(6E,8Z,11Z,14Z)+=O(5)/16:1(9Z)); PC(20:4(6E,8Z,11Z,14Z)+=O(5)/17:0); PC(20:4(6E,8Z,11Z,14Z)+=O(5)/18:0); PC(20:4(6E,8Z,11Z,14Z)+=O(5)/18:1(11Z)); PC(20:4(6E,8Z,11Z,14Z)+=O(5)/18:1(9Z)); PC(20:4(6E,8Z,11Z,14Z)+=O(5)/18:2(9Z,12Z)); PC(20:4(6E,8Z,11Z,14Z)+=O(5)/18:3(6Z,9Z,12Z)); PC(20:4(6E,8Z,11Z,14Z)+=O(5)/18:3(9Z,12Z,15Z)); PC(20:4(6E,8Z,11Z,14Z)+=O(5)/18:4(6Z,9Z,12Z,15Z)); PC(20:4(6E,8Z,11Z,14Z)+=O(5)/20:0); PC(20:4(6E,8Z,11Z,14Z)+=O(5)/20:1(11Z)); PC(20:4(6E,8Z,11Z,14Z)+=O(5)/20:2(11Z,14Z)); PC(20:4(6E,8Z,11Z,14Z)+=O(5)/20:3(5Z,8Z,11Z)); PC(20:4(6E,8Z,11Z,14Z)+=O(5)/20:3(8Z,11Z,14Z)); PC(20:4(6E,8Z,11Z,14Z)+=O(5)/20:4(5Z,8Z,11Z,14Z)); PC(20:4(6E,8Z,11Z,14Z)+=O(5)/20:4(8Z,11Z,14Z,17Z)); PC(20:4(6E,8Z,11Z,14Z)+=O(5)/20:5(5Z,8Z,11Z,14Z,17Z)); PC(20:4(6E,8Z,11Z,14Z)+=O(5)/22:0); PC(20:4(6E,8Z,11Z,14Z)+=O(5)/22:1(13Z)); PC(20:4(6E,8Z,11Z,14Z)+=O(5)/22:2(13Z,16Z)); PC(20:4(6E,8Z,11Z,14Z)+=O(5)/22:3(10Z,13Z,16Z))